Mycoplasma_genitalium_G-37_SEED_model (yw595/SEED): Transport
Organism: Mycoplasmoides genitalium
56 reactions and 18 genes.
The model file names no subsystems; reactions are grouped by the subsystem or pathway that their identifiers have in BiGG, VMH, KEGG or MetaCyc, so a group may be only a fragment of its pathway.

- H2O [cytosol] + ATP [cytosol] + Putrescine [extracellular] → ADP [cytosol] + Phosphate [cytosol] + H+ [cytosol] + Putrescine [cytosol]. Putrescine-ABC transport (EC 3.6.3.31), encoded by peg.42 and peg.43 and peg.44.
- H2O [cytosol] + ATP [cytosol] + D-Glucose [extracellular] → ADP [cytosol] + Phosphate [cytosol] + D-Glucose [cytosol] + H+ [cytosol]. D-Glucose-ABC transport (EC 7.5.2.-), encoded by peg.190.
- H2O [cytosol] + ATP [cytosol] + L-Arabinose [extracellular] → ADP [cytosol] + Phosphate [cytosol] + H+ [cytosol] + L-Arabinose [cytosol]. L-Arabinose-ABC transport, encoded by peg.190.
- H2O [cytosol] + ATP [cytosol] + Phosphate [extracellular] ⇌ ADP [cytosol] + 2 Phosphate [cytosol] + H+ [cytosol]. Orthophosphate-ABC transport (EC 3.6.3.27, 3.A.1.7.-, 7.3.2.1), encoded by peg.426 and peg.427.
- H2O [cytosol] + ATP [cytosol] + ala-L-Thr-L [extracellular] → ADP [cytosol] + Phosphate [cytosol] + H+ [cytosol] + ala-L-Thr-L [cytosol]. Dipeptide transport via ABC system (ala-thr) (EC 3.A.1.5.-), encoded by peg.79 and peg.80 and peg.81 and peg.82.
- H2O [cytosol] + ATP [cytosol] + met-L-ala-L [extracellular] → ADP [cytosol] + Phosphate [cytosol] + H+ [cytosol] + met-L-ala-L [cytosol]. Dipeptide transport via ABC system (met-ala) (EC 3.A.1.5.-), encoded by peg.79 and peg.80 and peg.81 and peg.82.
- D-Glucose [extracellular] + Phosphoenolpyruvate [cytosol] ⇌ Pyruvate [cytosol] + D-glucose-6-phosphate [cytosol]. Glucose-phosphotransferase (PTS) system, encoded by peg.71.
- Phosphoenolpyruvate [cytosol] + D-Fructose [extracellular] ⇌ Pyruvate [cytosol] + D-fructose-1-phosphate [cytosol]. D-fructose transport via PEP:Pyr PTS, encoded by peg.64.
- NADH [cytosol] + 3 H+ [cytosol] + Menaquinone 8 [cytosol] ⇌ NAD [cytosol] + 2 H+ [extracellular] + Menaquinol 8 [cytosol]. NADH dehydrogenase (menaquinone-8 & 2 protons) (EC 1.6.5.3), encoded by peg.283.
- H2O [cytosol] + ATP [cytosol] + gly-asp-L [extracellular] → ADP [cytosol] + Phosphate [cytosol] + H+ [cytosol] + gly-asp-L [cytosol]. Dipeptide transport via ABC system (gly-asp) (EC 3.6.3.23), encoded by peg.79 and peg.80 and peg.81 and peg.82.
- H2O [cytosol] + ATP [cytosol] + ala-L-asp-L [extracellular] → ADP [cytosol] + Phosphate [cytosol] + H+ [cytosol] + ala-L-asp-L [cytosol]. Dipeptide transport via ABC system (ala-asp) (EC 3.6.3.23, 3.A.1.5.-), encoded by peg.79 and peg.80 and peg.81 and peg.82.
- H2O [cytosol] + ATP [cytosol] + Gly-Met [extracellular] → ADP [cytosol] + Phosphate [cytosol] + H+ [cytosol] + Gly-Met [cytosol]. Dipeptide transport via ABC system (gly-met) (EC 3.6.3.23, 3.A.1.5.-), encoded by peg.79 and peg.80 and peg.81 and peg.82.
- H2O [cytosol] + ATP [cytosol] + ala-L-glu-L [extracellular] → ADP [cytosol] + Phosphate [cytosol] + H+ [cytosol] + ala-L-glu-L [cytosol]. Dipeptide transport via ABC system (ala-glu) (EC 3.A.1.5.-), encoded by peg.79 and peg.80 and peg.81 and peg.82.
- H2O [cytosol] + ATP [cytosol] + Gly-Gln [extracellular] → ADP [cytosol] + Phosphate [cytosol] + H+ [cytosol] + Gly-Gln [cytosol]. Dipeptide transport via ABC system (gly-gln) (EC 3.6.3.23, 3.A.1.5.-), encoded by peg.79 and peg.80 and peg.81 and peg.82.
- H2O [cytosol] + ATP [cytosol] + Ala-Leu [extracellular] → ADP [cytosol] + Phosphate [cytosol] + H+ [cytosol] + Ala-Leu [cytosol]. Dipeptide transport via ABC system (ala-leu) (EC 3.6.3.23, 3.A.1.5.-), encoded by peg.79 and peg.80 and peg.81 and peg.82.
- H2O [cytosol] + ATP [cytosol] + gly-pro-L [extracellular] → ADP [cytosol] + Phosphate [cytosol] + H+ [cytosol] + gly-pro-L [cytosol]. Dipeptide transport via ABC system (gly-pro-L) (EC 3.A.1.5.-), encoded by peg.79 and peg.80 and peg.81 and peg.82.
- H2O [cytosol] + ATP [cytosol] + Gly-Tyr [extracellular] → ADP [cytosol] + Phosphate [cytosol] + Gly-Tyr [cytosol]. Gly-Try ABC transporters (EC 3.A.1.5.-), encoded by peg.79 and peg.80 and peg.81 and peg.82.
- H2O [cytosol] + ATP [cytosol] + Gly-Cys [extracellular] → ADP [cytosol] + Phosphate [cytosol] + Gly-Cys [cytosol]. Gly-Cys ABC transporters (EC 3.A.1.5.-), encoded by peg.79 and peg.80 and peg.81 and peg.82.
- H2O [cytosol] + ATP [cytosol] + gly-asn-L [extracellular] → ADP [cytosol] + Phosphate [cytosol] + H+ [cytosol] + gly-asn-L [cytosol]. Dipeptide transport via ABC system (gly-asn) (EC 3.A.1.5.-), encoded by peg.79 and peg.80 and peg.81 and peg.82.
- H+ [extracellular] + K+ [cytosol] ⇌ H+ [cytosol] + K+ [extracellular]. potassium transport out via proton antiport (EC 2.A.37.-.-), encoded by peg.332 and peg.333.
- NADH [cytosol] + 4.5 H+ [cytosol] + Ubiquinone-8 [cytosol] ⇌ NAD [cytosol] + 3.5 H+ [extracellular] + Ubiquinol-8 [cytosol]. NADH dehydrogenase (ubiquinone-8 & 3.5 protons) (EC 1.6.5.3), encoded by peg.283.
- H2O [cytosol] + ATP [cytosol] + L-alanylglycine [extracellular] → ADP [cytosol] + Phosphate [cytosol] + H+ [cytosol] + L-alanylglycine [cytosol]. Dipeptide transport via ABC system (ala-gly) (EC 3.6.3.23, 3.A.1.5.-), encoded by peg.79 and peg.80 and peg.81 and peg.82.
- H2O [cytosol] + ATP [cytosol] + Ala-His [extracellular] → ADP [cytosol] + Phosphate [cytosol] + H+ [cytosol] + Ala-His [cytosol]. Dipeptide transport via ABC system (ala-his) (EC 3.6.3.23, 3.A.1.5.-), encoded by peg.79 and peg.80 and peg.81 and peg.82.
- H2O [cytosol] + ATP [cytosol] + Cys-Gly [extracellular] → ADP [cytosol] + Phosphate [cytosol] + H+ [cytosol] + Cys-Gly [cytosol]. Dipeptide transport via ABC system (cgly) (EC 3.6.3.23, 3.A.1.5.-), encoded by peg.79 and peg.80 and peg.81 and peg.82.
- H2O [cytosol] + ATP [cytosol] + Maltose [extracellular] → ADP [cytosol] + Phosphate [cytosol] + H+ [cytosol] + Maltose [cytosol]. Maltose-ABC transport (EC 3.6.3.18, 3.6.3.19, 3.A.1.1.-), encoded by peg.190.
- H2O [cytosol] + ATP [cytosol] + Gly-Phe [extracellular] → ADP [cytosol] + Phosphate [cytosol] + Gly-Phe [cytosol]. Gly-Phe ABC transporters (EC 3.A.1.5.-), encoded by peg.79 and peg.80 and peg.81 and peg.82.
- H2O [cytosol] + ATP [cytosol] + gly-glu-L [extracellular] → ADP [cytosol] + Phosphate [cytosol] + H+ [cytosol] + gly-glu-L [cytosol]. Dipeptide transport via ABC system (gly-glu), encoded by peg.79 and peg.80 and peg.81 and peg.82.
- H2O [cytosol] + ATP [cytosol] + Spermidine [extracellular] → ADP [cytosol] + Phosphate [cytosol] + H+ [cytosol] + Spermidine [cytosol]. Spermidine-ABC transport (EC 3.6.3.31), encoded by peg.42 and peg.43 and peg.44.
- H2O [cytosol] + ATP [cytosol] + Ala-Gln [extracellular] → ADP [cytosol] + Phosphate [cytosol] + H+ [cytosol] + Ala-Gln [cytosol]. Dipeptide transport via ABC system (ala-gln) (EC 3.6.3.23, 3.A.1.5.-), encoded by peg.79 and peg.80 and peg.81 and peg.82.
- NADH [cytosol] + 3.8 H+ [cytosol] + 2-Demethylmenaquinone 8 [cytosol] ⇌ NAD [cytosol] + 2.8 H+ [extracellular] + 2-Demethylmenaquinol 8 [cytosol]. NADH dehydrogenase (demethylmenaquinone-8 & 2.8 protons) (EC 1.6.5.3), encoded by peg.283.
- H2O [cytosol] + ATP [cytosol] + Gly-Leu [extracellular] → ADP [cytosol] + Phosphate [cytosol] + Gly-Leu [cytosol]. Gly-Leu ABC transporters (EC 3.A.1.5.-), encoded by peg.79 and peg.80 and peg.81 and peg.82.
- H2O [cytosol] → H2O [extracellular]. H2Ot5, spontaneous (no gene).
- CO2 [extracellular] ⇌ CO2 [cytosol]. CO2 transport via diffusion, spontaneous (no gene).
- O2 [extracellular] ⇌ O2 [cytosol]. O2 transport via diffusion, spontaneous (no gene).
- Urea [extracellular] ⇌ Urea [cytosol]. Urea transport via facilitate diffusion, spontaneous (no gene).
- Sulfate [extracellular] + H+ [extracellular] ⇌ Sulfate [cytosol] + H+ [cytosol]. sulfate transport in via proton symport (EC 2.A.53.-.-), encoded by UNIVERSAL.
- Cl- [extracellular] ⇌ Cl- [cytosol]. chlorideion transport out via diffusion, encoded by UNIVERSAL.
- H2O [cytosol] + ATP [cytosol] + Mg_Mg [extracellular] → ADP [cytosol] + Phosphate [cytosol] + H+ [cytosol] + Mg_Mg [cytosol]. magnesium transport via ABC system (EC 3.6.3.2, 7.2.2.m), encoded by UNIVERSAL.
- H2O [cytosol] + ATP [cytosol] + fe3 [extracellular] → ADP [cytosol] + Phosphate [cytosol] + H+ [cytosol] + fe3 [cytosol]. Fe3+-ABC transport (EC 3.6.3.30, 7.2.2.e), encoded by UNIVERSAL.
- H2O [cytosol] + ATP [cytosol] + Fe2+ [extracellular] → ADP [cytosol] + Phosphate [cytosol] + H+ [cytosol] + Fe2+ [cytosol]. iron (II) transport via ABC system, encoded by UNIVERSAL.
- H2O [cytosol] + ATP [cytosol] + Mn2+ [extracellular] → ADP [cytosol] + Phosphate [cytosol] + Mn2+ [cytosol] + H+ [cytosol]. Manganese-ABC transport (EC 3.6.3.35, 3.A.1.15.-, 7.2.2.c), encoded by GAPFILLING.
- H2O [cytosol] + ATP [cytosol] + Zn2+ [extracellular] → ADP [cytosol] + Phosphate [cytosol] + Zn2+ [cytosol] + H+ [cytosol]. Zinc-ABC transport (EC 3.A.1.15.-, 7.2.2.s), encoded by GAPFILLING.
- H2O [cytosol] + ATP [cytosol] + L-Lysine [extracellular] → ADP [cytosol] + Phosphate [cytosol] + L-Lysine [cytosol] + H+ [cytosol]. L-Lysine-ABC transport (EC 3.6.3.21), encoded by GAPFILLING.
- H2O [cytosol] + ATP [cytosol] + Co2+ [extracellular] → ADP [cytosol] + Phosphate [cytosol] + H+ [cytosol] + Co2+ [cytosol]. Cobalt-ABC transport, encoded by GAPFILLING.
- H+ [extracellular] + Cytidine [extracellular] ⇌ H+ [cytosol] + Cytidine [cytosol]. Cytidine ion-coupled transport, encoded by GAPFILLING.
- H+ [extracellular] + L-Isoleucine [extracellular] ⇌ H+ [cytosol] + L-Isoleucine [cytosol]. Branched chain amino acid:H+ symporter (Isoleucine), encoded by GAPFILLING.
- H+ [extracellular] + Folate [extracellular] ⇌ H+ [cytosol] + Folate [cytosol]. FOLt, encoded by GAPFILLING.
- L-Arginine [extracellular] + H+ [extracellular] → L-Arginine [cytosol] + H+ [cytosol]. ARGt2, encoded by GAPFILLING.
- H+ [extracellular] + Adenosine [extracellular] ⇌ H+ [cytosol] + Adenosine [cytosol]. ADNt2r, encoded by GAPFILLING.
- L-Alanine [extracellular] + H+ [extracellular] ⇌ L-Alanine [cytosol] + H+ [cytosol]. L-alanine transport in via proton symport, encoded by GAPFILLING.
- H+ [extracellular] + Riboflavin [extracellular] ⇌ H+ [cytosol] + Riboflavin [cytosol]. riboflavin transport in/out via proton symport, encoded by GAPFILLING.
- L-Tryptophan [extracellular] + H+ [extracellular] ⇌ L-Tryptophan [cytosol] + H+ [cytosol]. L-tryptophan transport in via proton symport (EC 2.A.3.1.-), encoded by GAPFILLING.
- H+ [extracellular] + L-Valine [extracellular] ⇌ H+ [cytosol] + L-Valine [cytosol]. L-valine transport in via proton symport, encoded by GAPFILLING.
- H2O [cytosol] + ATP [cytosol] + Cu2+ [extracellular] → ADP [cytosol] + Phosphate [cytosol] + Cu2+ [cytosol] + H+ [cytosol]. Copper transport via ABC system, encoded by GAPFILLING.
- CoA [extracellular] ⇌ CoA [cytosol]. CoA transporter, encoded by GAPFILLING.
- H2O [cytosol] + ATP [cytosol] + Ca2+ [extracellular] → ADP [cytosol] + Phosphate [cytosol] + Ca2+ [cytosol] + H+ [cytosol]. calcium transport via ABC system (EC 3.6.3.-), encoded by AUTOCOMPLETION.

Genes: peg.42, peg.43, peg.44, peg.190, peg.426, peg.427, peg.79, peg.80, peg.81, peg.82, peg.71, peg.283, peg.64, peg.332, peg.333, UNIVERSAL, GAPFILLING, AUTOCOMPLETION